Organism: Saccharomyces cerevisiae
Category: Metabolite Pathway / Metabolic

Description
The biosynthesis of cardiolipin (CL) begins in the endoplasmic reticulum. Glycerone phosphate interacts with an NADPH resulting in the release of NADP and glycerol 3-phosphate. Glycerol 3-phosphate reacts with glycerol-3-phosphate O-acyltransferase resulting in the release of 1-acyl-sn-glycerol 3-phosphate (lysophosphatidic acid or LysoPA). The resulting compound reacts with an acyl-CoA via lysophosphatidate acyltransferase, resulting in the release of a phosphatidic acid (PA or 1,2-diacyl-sn-glycerol 3-phosphate). Phosphatidic acid is transported to the mitochondrial outer membrane. Once in, it gets transported into the mitochondrial inner membrane. The phosphatidic acid reacts with cytidine triphosphate through a phosphatidate cytidyltransferase resulting in the release of a CDP-diacylglycerol (CDP-DG). The resulting compound reacts with a glycerol 3-phosphate through a CDP-diacylglycerol-glycerol-3-phosphate 3-phosphatidyltransferase resulting in the release of cytidine monophosphate and phosphatidylglycerophosphate (PGP). PGP reacts with phosphatidylglycerophosphatase GEP4 resulting in the release of phosphatidylglycerol (PG). PG reacts with a CDP-DG through a cardiolipin synthase resulting in the release of CL and cytidine monophosphate. Cardiolipin remodelling begins with the removal of an acyl chain to form 1-monolysocardiolipin (1-MLCL) via the lipase Cld1p. This is followed by the enzyme Taz1p transferring an acyl chain from a phospholipid (e.g. phosphatidylcholine) to reform cardiolipin.

Reactions and transport
1. Hydrogen Ion + Glycerone phosphate + NADPH => NADP + Glycerol 3-phosphate
2. (2E)-Hexadecenoyl-CoA + Glycerol 3-phosphate => Coenzyme A + 1-palmitoylglycerol 3-phosphate; catalyst: Glycerol-3-phosphate O-acyltransferase (GPT2, SCT1)
3. Palmityl-CoA + 1-palmitoylglycerol 3-phosphate => Coenzyme A + PA(10:0/14:1(9Z)); catalyst: oleoyl-CoA: lysophosphatidate acyltransferase (LOA1, ALE1, TGL4, SLC1, TGL5)
4. Transport: PA(10:0/14:1(9Z)) [Endoplasmic Reticulum] => PA(10:0/14:1(9Z)) [Mitochondrial Outer Membrane]; transporter: ERMES COMPLEX (MMM1, MDM12, MDM10, MDM34)
5. Transport: PA(10:0/14:1(9Z)) [Mitochondrial Outer Membrane] => PA(10:0/14:1(9Z)) [Inner Membrane]; transporter: Ups1/Mdm35p heterodimer (UPS1, MDM35)
6. Cytidine triphosphate + PA(10:0/14:1(9Z)) + Hydrogen Ion => CDP-DG(10:0/14:1(9Z)) + Pyrophosphate; catalyst: Phosphatidate cytidylyltransferase (CDS1, TAM41); EC 2.7.7.41
7. CDP-DG(10:0/14:1(9Z)) + Glycerol 3-phosphate => Cytidine monophosphate + PGP(16:0/16:0) + Hydrogen Ion; catalyst: CDP-diacylglycerol--glycerol-3-phosphate 3-phosphatidyltransferase (PGS1); EC 2.7.8.5
8. Water + PGP(16:0/16:0) => PG(16:0/16:0) + Phosphate; catalyst: Phosphatidylglycerophosphatase GEP4, mitochondrial (GEP4); EC 3.1.3.27
9. PG(16:0/16:0) + CDP-DG(15:1(11Z)/27:1(11Z)) => Cytidine monophosphate + CL(10:0/14:1(9Z)/15:1(11Z)/27:1(11Z)) + Hydrogen Ion; catalyst: Cardiolipin synthase (CMP-forming) (CRD1); EC 2.7.8.41
10. CL(10:0/14:1(9Z)/15:1(11Z)/27:1(11Z)) => CL(10:0/14:1(9Z)/15:1(11Z)/27:1(11Z)) (the change is not specified)
11. CL(10:0/14:1(9Z)/15:1(11Z)/27:1(11Z)) => 1-MLCL(0:0/16:0/16:0/16:0); catalyst: lipase Cldp1 (CENPK1137D_3078)
12. 1-MLCL(0:0/16:0/16:0/16:0) => 2-MLCL(16:0/16:0/16:0/0:0)
13. 2-MLCL(16:0/16:0/16:0/0:0) => 2-MLCL(16:0/16:0/16:0/0:0) (the change is not specified)
14. 2-MLCL(16:0/16:0/16:0/0:0) => CL(10:0/14:1(9Z)/15:1(11Z)/27:1(11Z)); catalyst: transacylase Taz1p (CENPK1137D_1833)

Proteins
Glycerol-3-phosphate O-acyltransferase 2 (GPT2, P36148); Glycerol-3-phosphate O-acyltransferase 1 (SCT1, P32784); acyl-CoA:lyso-phospholipid acyltransferase (ALE1, Q08548); Probable 1-acyl-sn-glycerol-3-phosphate acyltransferase (SLC1, P33333); Lipase 4 (TGL4, P36165); Lysophosphatidic acid:oleoyl-CoA acyltransferase 1 (LOA1, Q06508); Lipase 5 (TGL5, Q12043); CDP-diacylglycerol--glycerol-3-phosphate 3-phosphatidyltransferase (PGS1, P25578); Phosphatidate cytidylyltransferase, mitochondrial (TAM41, P53230); Phosphatidylglycerophosphatase GEP4, mitochondrial (GEP4, P38812); Protein UPS1, mitochondrial (UPS1, Q05776); Mitochondrial distribution and morphology protein 34 (MDM34, P53083); Phosphatidate cytidylyltransferase (CDS1, P38221); Mitochondrial distribution and morphology protein 35 (MDM35, O60200); Maintenance of mitochondrial morphology protein 1 (MMM1, P41800); Mitochondrial distribution and morphology protein 10 (MDM10, P18409); Mitochondrial distribution and morphology protein 12 (MDM12, Q92328); Cardiolipin synthase (CMP-forming) (CRD1, Q07560); lipase Cldp1 (CENPK1137D_3078, N1P9W4); transacylase Taz1p (CENPK1137D_1833, N1NWI7)

Metabolites
(2E)-Hexadecenoyl-CoA; 1-MLCL(0:0/16:0/16:0/16:0); 1-palmitoylglycerol 3-phosphate; 2-MLCL(16:0/16:0/16:0/0:0); CDP-DG(10:0/14:1(9Z)); CDP-DG(15:1(11Z)/27:1(11Z)); CL(10:0/14:1(9Z)/15:1(11Z)/27:1(11Z)); Coenzyme A; Cytidine monophosphate; Cytidine triphosphate; Glycerol 3-phosphate; Glycerone phosphate; Hydrogen Ion; NADP; NADPH; PA(10:0/14:1(9Z)); PG(16:0/16:0); PGP(16:0/16:0); Palmityl-CoA; Phosphate; Pyrophosphate; Water

References
PMID 8196651, PMID 7961476, PMID 15210723, PMID 7476212, PMID 8789261, PMID 9169874, PMID 11544256, PMID 8196765, PMID 24374639, PMID 7608137, PMID 1332308, PMID 8972579, PMID 8203164

Pathway: Cardiolipin Biosynthesis CL(10:0/14:1(9Z)/15:1(11Z)/27:1(11Z)) (SMP0003755, PW004553)